OtherAsp_10_50_loc (panAsp-GEM): Cysteine and methionine metabolism
Organism: Aspergillus
17 reactions and 11 genes.

1. ATP:L-methionine S-adenosyltransferase, EC 2.5.1.6
   Orthophosphate + Diphosphate + S-Adenosyl-L-methionine <=> H2O + ATP + L-Methionine  (cytoplasm)
   Genes: cluster_11554
   Rhea 21083; KEGG R00177
   Note: Included by getKEGGModelForOrganism (using HMMs)

2. S-adenosyl-L-methionine methylthioadenosine-lyase (1-aminocyclopropane-1-carboxylate-forming), EC 4.4.1.14
   S-Adenosyl-L-methionine <=> 5'-Methylthioadenosine + 1-Aminocyclopropane-1-carboxylate  (cytoplasm)
   Genes: cluster_9814
   Rhea 21747; KEGG R00179
   Note: Included by getKEGGModelForOrganism (using HMMs)

3. S-adenosyl-L-methionine methylthioadenosine-lyase (1-aminocyclopropane-1-carboxylate-forming), EC 4.4.1.14
   S-Adenosyl-L-methionine <=> 5'-Methylthioadenosine + 1-Aminocyclopropane-1-carboxylate  (cytoplasm)
   Genes: cluster_10217
   Rhea 21747; KEGG R00179
   Note: Included by getKEGGModelForOrganism (using HMMs)

4. S-adenosyl-L-methionine methylthioadenosine-lyase (1-aminocyclopropane-1-carboxylate-forming), EC 4.4.1.14
   S-Adenosyl-L-methionine <=> 5'-Methylthioadenosine + 1-Aminocyclopropane-1-carboxylate  (cytoplasm)
   Genes: cluster_3057
   Rhea 21747; KEGG R00179
   Note: Included by getKEGGModelForOrganism (using HMMs)

5. S-adenosyl-L-methionine methylthioadenosine-lyase (1-aminocyclopropane-1-carboxylate-forming), EC 4.4.1.14
   S-Adenosyl-L-methionine <=> 5'-Methylthioadenosine + 1-Aminocyclopropane-1-carboxylate  (cytoplasm)
   Genes: cluster_11527
   Rhea 21747; KEGG R00179
   Note: Included by getKEGGModelForOrganism (using HMMs)

6. S-adenosyl-L-methionine methylthioadenosine-lyase (1-aminocyclopropane-1-carboxylate-forming), EC 4.4.1.14
   S-Adenosyl-L-methionine <=> 5'-Methylthioadenosine + 1-Aminocyclopropane-1-carboxylate  (cytoplasm)
   Genes: cluster_9468
   Rhea 21747; KEGG R00179
   Note: Included by getKEGGModelForOrganism (using HMMs)

7. 1-aminocyclopropane-1-carboxylate aminohydrolase (isomerizing);, EC 3.5.99.7
   H2O + 1-Aminocyclopropane-1-carboxylate <=> Ammonia + 2-Oxobutanoate  (cytoplasm)
   Genes: cluster_11037
   Rhea 16936; KEGG R00997
   Note: Included by getKEGGModelForOrganism (using HMMs)

8. L-cysteine:2-oxoglutarate aminotransferase, EC 2.6.1.1
   2-Oxoglutarate + L-Cysteine <=> Glutamate + Mercaptopyruvate  (cytoplasm)
   Genes: cluster_10848
   KEGG R00896
   Note: Included by getKEGGModelForOrganism (using HMMs)

9. L-cysteate:2-oxoglutarate aminotransferase, EC 2.6.1.1
   2-Oxoglutarate + L-Cysteate <=> L-Glutamate + 3-Sulfopyruvate  (cytoplasm)
   Genes: cluster_10848
   KEGG R02433
   Note: Included by getKEGGModelForOrganism (using HMMs)

10. 3-sulfino-L-alanine:2-oxoglutarate aminotransferase, EC 2.6.1.1
   2-Oxoglutarate + 3-Sulfino-L-alanine <=> L-Glutamate + 3-Sulfinylpyruvate  (cytoplasm)
   Genes: cluster_10848
   Rhea 70298; KEGG R02619
   Note: Included by getKEGGModelForOrganism (using HMMs)

11. gamma-L-glutamyl-L-2-aminobutyrate:glycine ligase (ADP-forming), EC 6.3.2.3
   ATP + Glycine + gamma-L-Glutamyl-L-2-aminobutyrate <=> ADP + Orthophosphate + Ophthalmate  (cytoplasm)
   Genes: cluster_9091
   Rhea 72078; KEGG R10994
   Note: Included by getKEGGModelForOrganism (using HMMs)

12. 2-aminobutanoate:2-oxoglutarate aminotransferase, EC 2.6.1.42
   2-Oxoglutarate + (S)-2-Aminobutanoate <=> L-Glutamate + 2-Oxobutanoate  (peroxisome)
   Genes: cluster_11166
   Rhea 70226; KEGG R10991
   Note: Included by getKEGGModelForOrganism (using HMMs)

13. O-Succinyl-L-homoserine succinate-lyase (deaminating; 2-oxobutanoate-forming), EC 2.5.1.48
   H2O + O-Succinyl-L-homoserine <=> Ammonia + 2-Oxobutanoate + Succinate  (peroxisome)
   Genes: cluster_8864
   KEGG R00999
   Note: Included by getKEGGModelForOrganism (using HMMs)

14. O4-succinyl-L-homoserine:hydrogen sulfide S-(3-amino-3-carboxypropyl)transferase;, EC 2.5.1.48, 2.5.1.-
   Hydrogen sulfide + O-Succinyl-L-homoserine <=> Succinate + L-Homocysteine  (peroxisome)
   Genes: cluster_8864
   Rhea 27829; KEGG R01288
   Note: Included by getKEGGModelForOrganism (using HMMs)

15. O-Succinyl-L-homoserine succinate-lyase (adding cysteine), EC 2.5.1.48
   L-Cysteine + O-Succinyl-L-homoserine <=> Succinate + L-Cystathionine  (peroxisome)
   Genes: cluster_8864
   Rhea 20400; KEGG R03260
   Note: Included by getKEGGModelForOrganism (using HMMs)

16. O-Acetyl-L-homoserine succinate-lyase (adding cysteine), EC 2.5.1.48
   L-Cysteine + O-Acetyl-L-homoserine <=> Acetate + L-Cystathionine  (peroxisome)
   Genes: cluster_8864
   Rhea 30934; KEGG R03217
   Note: Included by getKEGGModelForOrganism (using HMMs)

17. O-acetyl-L-homoserine acetate-lyase (L-homocysteine forming)
   H+ + Thiosulfate + Thioredoxin + O-Acetyl-L-homoserine <=> Acetate + Sulfite + L-Homocysteine + Thioredoxin disulfide  (peroxisome)
   Genes: cluster_8864
   KEGG R02026
   Note: Included by getKEGGModelForOrganism (using HMMs)

Genes: cluster_11554, cluster_9814, cluster_10848, cluster_11037, cluster_9091, cluster_10217, cluster_3057, cluster_11527, cluster_9468, cluster_11166, cluster_8864